AAA028N15_SEED_model (celawson87/reverseEcology): Nicotinate and nicotinamide metabolism
Organism: an organism or community that the file does not name
9 reactions and 9 genes.
The model file names no subsystems; reactions are grouped by the subsystem or pathway that their identifiers have in BiGG, VMH, KEGG or MetaCyc, so a group may be only a fragment of its pathway.

1. L-aspartate oxidase (rxn00338_c0), EC 1.4.3.16
   L-Aspartate + O2 => H+ + Iminoaspartate + H2O2  (cytosol_0)
   Genes: AAA028N15_CDS_1021

2. quinolinate synthase (rxn02988_c0), EC 2.5.1.72
   Iminoaspartate + Glycerone-phosphate => Quinolinate + H+ + 2 H2O + Phosphate  (cytosol_0)
   Genes: AAA028N15_CDS_1568

3. Nicotinate-nucleotide:pyrophosphate phosphoribosyltransferase (rxn02402_c0), EC 2.4.2.19
   Quinolinate + 2 H+ + PRPP => CO2 + Nicotinate ribonucleotide + PPi  (cytosol_0)
   Genes: AAA028N15_CDS_1022

4. ATP:nicotinamide-nucleotide adenylyltransferase (rxn02155_c0), EC 2.7.7.1
   ATP + Nicotinate ribonucleotide <=> PPi + Deamido-NAD  (cytosol_0)
   Genes: AAA028N15_CDS_1899

5. Deamino-NAD+:ammonia ligase (AMP-forming) (rxn00138_c0), EC 6.3.1.5
   ATP + NH3 + Deamido-NAD => AMP + NAD + PPi  (cytosol_0)
   Genes: AAA028N15_CDS_1709 or AAA028N15_CDS_1707

6. Deamido-NAD+:L-glutamine amido-ligase (AMP-forming) (rxn00190_c0), EC 6.3.5.1
   ATP + H2O + Deamido-NAD + L-Glutamine => AMP + NAD + PPi + L-Glutamate  (cytosol_0)
   Genes: AAA028N15_CDS_1709 or AAA028N15_CDS_1707

7. Nicotinate D-ribonucleoside:orthophosphate ribosyltransferase (rxn01647_c0), EC 2.4.2.1
   Nicotinate D-ribonucleoside + Phosphate <=> Ribose 1-phosphate + Niacin  (cytosol_0)
   Genes: AAA028N15_CDS_1701 or AAA028N15_CDS_1643

8. N-Ribosylnicotinamide:orthophosphate ribosyltransferase (rxn01646_c0), EC 2.4.2.1
   Phosphate + N-Ribosylnicotinamide <=> Ribose 1-phosphate + Nicotinamide  (cytosol_0)
   Genes: AAA028N15_CDS_1701 or AAA028N15_CDS_1643

9. ATP:NAD+ 2'-phosphotransferase (rxn00077_c0), EC 2.7.1.23
   ATP + NAD <=> NADP + ADP  (cytosol_0)
   Genes: AAA028N15_CDS_1743

Genes: AAA028N15_CDS_1568, AAA028N15_CDS_1899, AAA028N15_CDS_1709, AAA028N15_CDS_1707, AAA028N15_CDS_1021, AAA028N15_CDS_1701, AAA028N15_CDS_1643, AAA028N15_CDS_1022, AAA028N15_CDS_1743